Pathway: Biosynthesis of secondary metabolites - Hoyosella subflava (part 1 of 3)
KEGG pathway asd01110
Organism: Hoyosella subflava (Prokaryotes > Bacteria > Actinomycetota > Hoyosella)
Projected from a reference pathway through KEGG orthologs, so not all of it need apply to this organism.
Class: Pathway map

[Valine/isoleucine biosynthesis, pyruvate => valine / 2-oxobutanoate => isoleucine (module M00019, complete in this genome)]
Step 1: Pyruvate <=> (S)-2-Acetolactate. (S)-2-Acetolactate + CO2 <=> 2 Pyruvate (R00226, EC 2.2.1.6). Catalysed by acetolactate synthase I/II/III large subunit: AS9A_2505, ilvB (AS9A_3196); acetolactate synthase I/III small subunit: AS9A_3195.
Step 2: (S)-2-Acetolactate <=> 3-Hydroxy-3-methyl-2-oxobutanoic acid (R05071, EC 1.1.1.86). Catalysed by ketol-acid reductoisomerase: ilvC (AS9A_3194).
Step 3: 3-Hydroxy-3-methyl-2-oxobutanoic acid <=> (R)-2,3-Dihydroxy-3-methylbutanoate. (R)-2,3-Dihydroxy-3-methylbutanoate + NADP+ <=> 3-Hydroxy-3-methyl-2-oxobutanoic acid + NADPH + H+ (R04440, EC 1.1.1.86). Catalysed by ketol-acid reductoisomerase: ilvC.
* Alternative to steps 2-3: (S)-2-Acetolactate => (R)-2,3-Dihydroxy-3-methylbutanoate. (R)-2,3-Dihydroxy-3-methylbutanoate + NADP+ <=> (S)-2-Acetolactate + NADPH + H+ (R04439, EC 1.1.1.86). Catalysed by ketol-acid reductoisomerase: ilvC.
Step 4: (R)-2,3-Dihydroxy-3-methylbutanoate <=> 3-Methyl-2-oxobutanoic acid. (R)-2,3-Dihydroxy-3-methylbutanoate <=> 3-Methyl-2-oxobutanoic acid + H2O (R04441, EC 4.2.1.9). Catalysed by dihydroxy-acid dehydratase: AS9A_0054, AS9A_3198.
Step 5: 3-Methyl-2-oxobutanoic acid <=> L-Valine. L-Valine + 2-Oxoglutarate <=> 3-Methyl-2-oxobutanoic acid + L-Glutamate (R01214, EC 2.6.1.42). Catalysed by branched-chain amino acid aminotransferase: AS9A_1266.
Step 6: New starting compound: 2-Oxobutanoate <=> (S)-2-Aceto-2-hydroxybutanoate. Pyruvate + 2-Oxobutanoate <=> (S)-2-Aceto-2-hydroxybutanoate + CO2 (R08648, EC 2.2.1.6). Catalysed by acetolactate synthase I/II/III large subunit: AS9A_2505, ilvB; acetolactate synthase I/III small subunit: AS9A_3195.
Step 7: (S)-2-Aceto-2-hydroxybutanoate <=> (R)-3-Hydroxy-3-methyl-2-oxopentanoate (R05069, EC 1.1.1.86). Catalysed by ketol-acid reductoisomerase: ilvC.
Step 8: (R)-3-Hydroxy-3-methyl-2-oxopentanoate <=> (R)-2,3-Dihydroxy-3-methylpentanoate. (R)-2,3-Dihydroxy-3-methylpentanoate + NADP+ <=> (R)-3-Hydroxy-3-methyl-2-oxopentanoate + NADPH + H+ (R05068, EC 1.1.1.86). Catalysed by ketol-acid reductoisomerase: ilvC.
Step 9: (R)-2,3-Dihydroxy-3-methylpentanoate <=> (S)-3-Methyl-2-oxopentanoic acid. (R)-2,3-Dihydroxy-3-methylpentanoate <=> (S)-3-Methyl-2-oxopentanoic acid + H2O (R05070, EC 4.2.1.9). Catalysed by dihydroxy-acid dehydratase: AS9A_0054, AS9A_3198.
Step 10: (S)-3-Methyl-2-oxopentanoic acid <=> L-Isoleucine. L-Isoleucine + 2-Oxoglutarate <=> (S)-3-Methyl-2-oxopentanoic acid + L-Glutamate (R02199, EC 2.6.1.42). Catalysed by branched-chain amino acid aminotransferase: AS9A_1266.

[Histidine biosynthesis, PRPP => histidine (module M00026, complete in this genome)]
Step 1: 5-Phospho-alpha-D-ribose 1-diphosphate <=> 1-(5-Phospho-D-ribosyl)-ATP. 1-(5-Phospho-D-ribosyl)-ATP + Diphosphate <=> ATP + 5-Phospho-alpha-D-ribose 1-diphosphate (R01071, EC 2.4.2.17). Catalysed by ATP phosphoribosyltransferase: hisG (AS9A_1989).
Step 2: 1-(5-Phospho-D-ribosyl)-ATP <=> Phosphoribosyl-AMP. 1-(5-Phospho-D-ribosyl)-ATP + H2O <=> Phosphoribosyl-AMP + Diphosphate (R04035, EC 3.6.1.31). Catalysed by phosphoribosyl-ATP pyrophosphohydrolase: hisE (AS9A_1988).
Step 3: Phosphoribosyl-AMP <=> 5-(5-Phospho-D-ribosylaminoformimino)-1-(5-phosphoribosyl)-imidazole-4-carboxamide. Phosphoribosyl-AMP + H2O <=> 5-(5-Phospho-D-ribosylaminoformimino)-1-(5-phosphoribosyl)-imidazole-4-carboxamide (R04037, EC 3.5.4.19). Catalysed by phosphoribosyl-AMP cyclohydrolase: hisI (AS9A_1447).
Step 4: 5-(5-Phospho-D-ribosylaminoformimino)-1-(5-phosphoribosyl)-imidazole-4-carboxamide <=> N-(5'-Phospho-D-1'-ribulosylformimino)-5-amino-1-(5''-phospho-D-ribosyl)-4-imidazolecarboxamide (R04640, EC 5.3.1.16). Catalysed by phosphoribosyl isomerase A: hisA (AS9A_1444).
Step 5: N-(5'-Phospho-D-1'-ribulosylformimino)-5-amino-1-(5''-phospho-D-ribosyl)-4-imidazolecarboxamide <=> D-erythro-1-(Imidazol-4-yl)glycerol 3-phosphate. N-(5'-Phospho-D-1'-ribulosylformimino)-5-amino-1-(5''-phospho-D-ribosyl)-4-imidazolecarboxamide + L-Glutamine <=> D-erythro-1-(Imidazol-4-yl)glycerol 3-phosphate + 1-(5'-Phosphoribosyl)-5-amino-4-imidazolecarboxamide + L-Glutamate (R04558, EC 4.3.2.10). Catalysed by imidazole glycerol-phosphate synthase subunit HisF: hisF (AS9A_1446); imidazole glycerol-phosphate synthase subunit HisH: hisH (AS9A_1442).
Step 6: D-erythro-1-(Imidazol-4-yl)glycerol 3-phosphate <=> 3-(Imidazol-4-yl)-2-oxopropyl phosphate. D-erythro-1-(Imidazol-4-yl)glycerol 3-phosphate <=> 3-(Imidazol-4-yl)-2-oxopropyl phosphate + H2O (R03457, EC 4.2.1.19). Catalysed by imidazoleglycerol-phosphate dehydratase: hisB (AS9A_1440).
Step 7: 3-(Imidazol-4-yl)-2-oxopropyl phosphate <=> L-Histidinol phosphate. L-Histidinol phosphate + 2-Oxoglutarate <=> 3-(Imidazol-4-yl)-2-oxopropyl phosphate + L-Glutamate (R03243, EC 2.6.1.9). Catalysed by histidinol-phosphate aminotransferase: AS9A_0178, AS9A_1241, AS9A_1439.
Step 8: L-Histidinol phosphate <=> L-Histidinol. L-Histidinol phosphate + H2O <=> L-Histidinol + Orthophosphate (R03013, EC 3.1.3.15). Catalysed by histidinol-phosphatase: AS9A_3728.
Step 9: L-Histidinol <=> L-Histidinal. L-Histidinol + NAD+ <=> L-Histidinal + NADH + H+ (R03012, EC 1.1.1.23). Catalysed by histidinol dehydrogenase: hisD (AS9A_1438).
Step 10: L-Histidinal <=> L-Histidine. L-Histidinal + H2O + NAD+ <=> L-Histidine + NADH + H+ (R01163, EC 1.1.1.23). Catalysed by histidinol dehydrogenase: hisD.

[C5 isoprenoid biosynthesis, non-mevalonate pathway (module M00096, complete in this genome)]
Step 1: D-Glyceraldehyde 3-phosphate + Pyruvate <=> 1-Deoxy-D-xylulose 5-phosphate. Pyruvate + D-Glyceraldehyde 3-phosphate <=> 1-Deoxy-D-xylulose 5-phosphate + CO2 (R05636, EC 2.2.1.7). Catalysed by 1-deoxy-D-xylulose-5-phosphate synthase: AS9A_1775.
Step 2: 1-Deoxy-D-xylulose 5-phosphate <=> 2-C-Methyl-D-erythritol 4-phosphate. 2-C-Methyl-D-erythritol 4-phosphate + NADP+ <=> 1-Deoxy-D-xylulose 5-phosphate + NADPH + H+ (R05688, EC 1.1.1.267). Catalysed by 1-deoxy-D-xylulose-5-phosphate reductoisomerase: AS9A_1590.
Step 3: 2-C-Methyl-D-erythritol 4-phosphate <=> 4-(Cytidine 5'-diphospho)-2-C-methyl-D-erythritol. 2-C-Methyl-D-erythritol 4-phosphate + CTP <=> 4-(Cytidine 5'-diphospho)-2-C-methyl-D-erythritol + Diphosphate (R05633, EC 2.7.7.60). Catalysed by 2-C-methyl-D-erythritol 4-phosphate cytidylyltransferase: AS9A_0882, AS9A_0883.
Step 4: 4-(Cytidine 5'-diphospho)-2-C-methyl-D-erythritol <=> 2-Phospho-4-(cytidine 5'-diphospho)-2-C-methyl-D-erythritol. 4-(Cytidine 5'-diphospho)-2-C-methyl-D-erythritol + ATP <=> 2-Phospho-4-(cytidine 5'-diphospho)-2-C-methyl-D-erythritol + ADP (R05634, EC 2.7.1.148). Catalysed by 4-diphosphocytidyl-2-C-methyl-D-erythritol kinase: ispE (AS9A_3499).
Step 5: 2-Phospho-4-(cytidine 5'-diphospho)-2-C-methyl-D-erythritol <=> 2-C-Methyl-D-erythritol 2,4-cyclodiphosphate. 2-Phospho-4-(cytidine 5'-diphospho)-2-C-methyl-D-erythritol <=> 2-C-Methyl-D-erythritol 2,4-cyclodiphosphate + CMP (R05637, EC 4.6.1.12). Catalysed by 2-C-methyl-D-erythritol 2,4-cyclodiphosphate synthase: AS9A_0354.
Step 6: 2-C-Methyl-D-erythritol 2,4-cyclodiphosphate <=> 1-Hydroxy-2-methyl-2-butenyl 4-diphosphate. 2-C-Methyl-D-erythritol 2,4-cyclodiphosphate + 2 Reduced ferredoxin <=> 1-Hydroxy-2-methyl-2-butenyl 4-diphosphate + H2O + 2 Oxidized ferredoxin (R08689, EC 1.17.7.1). Catalysed by (E)-4-hydroxy-3-methylbut-2-enyl-diphosphate synthase: ispG (AS9A_1592). Alternatively: 1-Hydroxy-2-methyl-2-butenyl 4-diphosphate + H2O + Oxidized flavodoxin <=> 2-C-Methyl-D-erythritol 2,4-cyclodiphosphate + Reduced flavodoxin (R10859, EC 1.17.7.3). Catalysed by (E)-4-hydroxy-3-methylbut-2-enyl-diphosphate synthase: ispG.
Step 7: 1-Hydroxy-2-methyl-2-butenyl 4-diphosphate <=> Isopentenyl diphosphate. 1-Hydroxy-2-methyl-2-butenyl 4-diphosphate + 2 Reduced ferredoxin + 2 H+ <=> Isopentenyl diphosphate + 2 Oxidized ferredoxin + H2O (R05884, EC 1.17.7.4). Catalysed by 4-hydroxy-3-methylbut-2-en-1-yl diphosphate reductase: ispH (AS9A_3398).
Step 8: Isopentenyl diphosphate <=> Dimethylallyl diphosphate (R01123, EC 5.3.3.2). Catalysed by isopentenyl-diphosphate Delta-isomerase: AS9A_2137.

[Siroheme biosynthesis, glutamyl-tRNA => siroheme (module M00846, complete in this genome)]
Step 1: L-Glutamyl-tRNA(Glu) <=> (S)-4-Amino-5-oxopentanoate. L-Glutamyl-tRNA(Glu) + NADPH + H+ <=> (S)-4-Amino-5-oxopentanoate + tRNA(Glu) + NADP+ (R04109, EC 1.2.1.70). Catalysed by glutamyl-tRNA reductase: hemA (AS9A_0641).
Step 2: (S)-4-Amino-5-oxopentanoate <=> 5-Aminolevulinate. 5-Aminolevulinate <=> (S)-4-Amino-5-oxopentanoate (R02272, EC 5.4.3.8). Catalysed by glutamate-1-semialdehyde 2,1-aminomutase: hemL (AS9A_0359).
Step 3: 5-Aminolevulinate <=> Porphobilinogen. 2 5-Aminolevulinate <=> Porphobilinogen + 2 H2O (R00036, EC 4.2.1.24). Catalysed by porphobilinogen synthase: hemB (AS9A_0644).
Step 4: Porphobilinogen <=> Hydroxymethylbilane. 4 Porphobilinogen + H2O <=> Hydroxymethylbilane + 4 Ammonia (R00084, EC 2.5.1.61). Catalysed by hydroxymethylbilane synthase: hemC (AS9A_0642).
Step 5: Hydroxymethylbilane <=> Uroporphyrinogen III. Hydroxymethylbilane <=> Uroporphyrinogen III + H2O (R03165, EC 4.2.1.75). Catalysed by uroporphyrinogen-III synthase: AS9A_3756; uroporphyrinogen III methyltransferase / synthase: AS9A_0643.
Step 6: Uroporphyrinogen III <=> Precorrin 2. 2 S-Adenosyl-L-methionine + Uroporphyrinogen III <=> 2 S-Adenosyl-L-homocysteine + Precorrin 2 (R03194, EC 2.1.1.107). Catalysed by uroporphyrin-III C-methyltransferase / precorrin-2 dehydrogenase / sirohydrochlorin ferrochelatase: cysG (AS9A_1614); uroporphyrinogen III methyltransferase / synthase: AS9A_0643.
Step 7: Precorrin 2 <=> Sirohydrochlorin. Precorrin 2 + NAD+ <=> Sirohydrochlorin + NADH + H+ (R03947, EC 1.3.1.76). Catalysed by uroporphyrin-III C-methyltransferase / precorrin-2 dehydrogenase / sirohydrochlorin ferrochelatase: cysG.
Step 8: Sirohydrochlorin <=> Siroheme. Siroheme + 2 H+ <=> Fe2+ + Sirohydrochlorin (R02864, EC 4.99.1.4). Catalysed by uroporphyrin-III C-methyltransferase / precorrin-2 dehydrogenase / sirohydrochlorin ferrochelatase: cysG.

[Shikimate pathway, phosphoenolpyruvate + erythrose-4P => chorismate (module M00022, complete in this genome)]
Step 1: Phosphoenolpyruvate + D-Erythrose 4-phosphate <=> 2-Dehydro-3-deoxy-D-arabino-heptonate 7-phosphate. Phosphoenolpyruvate + D-Erythrose 4-phosphate + H2O <=> 2-Dehydro-3-deoxy-D-arabino-heptonate 7-phosphate + Orthophosphate (R01826, EC 2.5.1.54). Catalysed by 3-deoxy-7-phosphoheptulonate synthase: AS9A_1300, AS9A_3416.
Step 2: 2-Dehydro-3-deoxy-D-arabino-heptonate 7-phosphate <=> 3-Dehydroquinate. 2-Dehydro-3-deoxy-D-arabino-heptonate 7-phosphate <=> 3-Dehydroquinate + Orthophosphate (R03083, EC 4.2.3.4). Catalysed by 3-dehydroquinate synthase: aroB (AS9A_1848).
Step 3: 3-Dehydroquinate <=> 3-Dehydroshikimate. 3-Dehydroquinate <=> 3-Dehydroshikimate + H2O (R03084, EC 4.2.1.10). Catalysed by 3-dehydroquinate dehydratase II: aroQ (AS9A_1091).
Step 4: 3-Dehydroshikimate <=> Shikimate. Shikimate + NADP+ <=> 3-Dehydroshikimate + NADPH + H+ (R02413, EC 1.1.1.25). Catalysed by shikimate dehydrogenase: AS9A_2047.
Step 5: Shikimate <=> Shikimate 3-phosphate. ATP + Shikimate <=> ADP + Shikimate 3-phosphate (R02412, EC 2.7.1.71). Catalysed by shikimate kinase: aroK (AS9A_1847).
Step 6: Shikimate 3-phosphate <=> 5-O-(1-Carboxyvinyl)-3-phosphoshikimate. Phosphoenolpyruvate + Shikimate 3-phosphate <=> Orthophosphate + 5-O-(1-Carboxyvinyl)-3-phosphoshikimate (R03460, EC 2.5.1.19). Catalysed by 3-phosphoshikimate 1-carboxyvinyltransferase: aroA (AS9A_3780).
Step 7: 5-O-(1-Carboxyvinyl)-3-phosphoshikimate <=> Chorismate. 5-O-(1-Carboxyvinyl)-3-phosphoshikimate <=> Chorismate + Orthophosphate (R01714, EC 4.2.3.5). Catalysed by chorismate synthase: aroF (AS9A_1846).

[Tryptophan biosynthesis, chorismate => tryptophan (module M00023, complete in this genome)]
Step 1: Chorismate <=> Anthranilate. Chorismate + Ammonia <=> Anthranilate + Pyruvate + H2O (R00985, EC 4.1.3.27). Catalysed by anthranilate synthase component I: trpE (AS9A_1453); anthranilate synthase component II: AS9A_0970. Alternatively: Chorismate + L-Glutamine <=> Anthranilate + Pyruvate + L-Glutamate (R00986, EC 4.1.3.27). Catalysed by anthranilate synthase component I: trpE; anthranilate synthase component II: AS9A_0970.
Step 2: Anthranilate <=> N-(5-Phospho-D-ribosyl)anthranilate. N-(5-Phospho-D-ribosyl)anthranilate + Diphosphate <=> Anthranilate + 5-Phospho-alpha-D-ribose 1-diphosphate (R01073, EC 2.4.2.18). Catalysed by anthranilate phosphoribosyltransferase: trpD (AS9A_1283).
Step 3: N-(5-Phospho-D-ribosyl)anthranilate <=> 1-(2-Carboxyphenylamino)-1-deoxy-D-ribulose 5-phosphate (R03509, EC 5.3.1.24). Catalysed by phosphoribosyl isomerase A: hisA.
Step 4: 1-(2-Carboxyphenylamino)-1-deoxy-D-ribulose 5-phosphate <=> Indoleglycerol phosphate. 1-(2-Carboxyphenylamino)-1-deoxy-D-ribulose 5-phosphate <=> Indoleglycerol phosphate + CO2 + H2O (R03508, EC 4.1.1.48). Catalysed by indole-3-glycerol phosphate synthase: trpC (AS9A_1455).
Step 5: Indoleglycerol phosphate <=> L-Tryptophan. L-Serine + Indoleglycerol phosphate <=> L-Tryptophan + D-Glyceraldehyde 3-phosphate + H2O (R02722, EC 4.2.1.20). Catalysed by tryptophan synthase alpha chain: trpA (AS9A_1457); tryptophan synthase beta chain: AS9A_1456.

[Threonine biosynthesis, aspartate => homoserine => threonine (module M00018, complete in this genome)]
Step 1: L-Aspartate <=> 4-Phospho-L-aspartate. ATP + L-Aspartate <=> ADP + 4-Phospho-L-aspartate (R00480, EC 2.7.2.4). Catalysed by aspartate kinase: AS9A_0234.
Step 2: 4-Phospho-L-aspartate <=> L-Aspartate 4-semialdehyde. L-Aspartate 4-semialdehyde + Orthophosphate + NADP+ <=> 4-Phospho-L-aspartate + NADPH + H+ (R02291, EC 1.2.1.11). Catalysed by aspartate-semialdehyde dehydrogenase: AS9A_0235.
Step 3: L-Aspartate 4-semialdehyde <=> L-Homoserine. L-Homoserine + NAD+ <=> L-Aspartate 4-semialdehyde + NADH + H+ (R01773, EC 1.1.1.3). Catalysed by homoserine dehydrogenase: thrA (AS9A_3271). Alternatively: L-Homoserine + NADP+ <=> L-Aspartate 4-semialdehyde + NADPH + H+ (R01775, EC 1.1.1.3). Catalysed by homoserine dehydrogenase: thrA.
Step 4: L-Homoserine <=> O-Phospho-L-homoserine. ATP + L-Homoserine <=> ADP + O-Phospho-L-homoserine (R01771, EC 2.7.1.39). Catalysed by homoserine kinase: thrB (AS9A_3269).
Step 5: O-Phospho-L-homoserine <=> L-Threonine. O-Phospho-L-homoserine + H2O <=> L-Threonine + Orthophosphate (R01466, EC 4.2.3.1). Catalysed by threonine synthase: thrC (AS9A_3270).

[Lycopene biosynthesis, geranylgeranyl-PP => lycopene (module M00097, complete in this genome)]
Step 1: Geranylgeranyl diphosphate <=> Prephytoene diphosphate. 2 Geranylgeranyl diphosphate <=> Diphosphate + Prephytoene diphosphate (R02065, EC 2.5.1.32). Catalysed by 15-cis-phytoene synthase: AS9A_1304.
Step 2: Prephytoene diphosphate <=> 15-cis-Phytoene. Prephytoene diphosphate <=> Diphosphate + 15-cis-Phytoene (R04218, EC 2.5.1.32). Catalysed by 15-cis-phytoene synthase: AS9A_1304.
Step 3: 15-cis-Phytoene <=> 15,9'-dicis-Phytofluene. Reaction R09653. No gene is listed for this step.
Step 4: 15,9'-dicis-Phytofluene <=> 9,15,9'-tricis-zeta-Carotene. Reaction R09654. No gene is listed for this step.
Step 5: 9,15,9'-tricis-zeta-Carotene <=> 9,9'-dicis-zeta-Carotene. Reaction R09655. No gene is listed for this step.
Step 6: 9,9'-dicis-zeta-Carotene <=> 7,9,9'-tricis-Neurosporene. Reaction R09656. No gene is listed for this step.
Step 7: 7,9,9'-tricis-Neurosporene <=> 7,9,7',9'-tetracis-Lycopene. Reaction R09658. No gene is listed for this step.
Step 8: 7,9,7',9'-tetracis-Lycopene <=> Lycopene. Reaction R07512. No gene is listed for this step.
Step 9: From the product of step 2: 15-cis-Phytoene <=> all-trans-Phytofluene. 15-cis-Phytoene + Acceptor <=> all-trans-Phytofluene + Reduced acceptor (R09692, EC 1.3.99.28, 1.3.99.29, 1.3.99.31). Catalysed by phytoene desaturase: crtI (AS9A_1306).
Step 10: all-trans-Phytofluene <=> all-trans-zeta-Carotene. all-trans-Phytofluene + Acceptor <=> all-trans-zeta-Carotene + Reduced acceptor (R04787, EC 1.3.99.28, 1.3.99.29, 1.3.99.31). Catalysed by phytoene desaturase: crtI.
Step 11: all-trans-zeta-Carotene <=> all-trans-Neurosporene. all-trans-zeta-Carotene + Reduced acceptor + Oxygen <=> all-trans-Neurosporene + 2 H2O + Acceptor (R04798, EC 1.3.99.26, 1.3.99.28, 1.3.99.31). Catalysed by phytoene desaturase: crtI.
Step 12: all-trans-Neurosporene <=> Lycopene. all-trans-Neurosporene + Reduced acceptor + Oxygen <=> Lycopene + Acceptor + 2 H2O (R04800, EC 1.3.99.26, 1.3.99.31). Catalysed by phytoene desaturase: crtI.

[Leucine biosynthesis, 2-oxoisovalerate => 2-oxoisocaproate (module M00432, complete in this genome)]
Step 1: 3-Methyl-2-oxobutanoic acid + Acetyl-CoA <=> alpha-Isopropylmalate. alpha-Isopropylmalate + CoA <=> Acetyl-CoA + 3-Methyl-2-oxobutanoic acid + H2O (R01213, EC 2.3.3.13). Catalysed by 2-isopropylmalate synthase: leuA (AS9A_0232).
Step 2: alpha-Isopropylmalate <=> (2R,3S)-3-Isopropylmalate. alpha-Isopropylmalate <=> 2-Isopropylmaleate + H2O (R03968, EC 4.2.1.33). Catalysed by 3-isopropylmalate/(R)-2-methylmalate dehydratase large subunit: AS9A_3185, leuC1 (AS9A_3879); 3-isopropylmalate/(R)-2-methylmalate dehydratase small subunit: leuD (AS9A_3184), leuD1 (AS9A_3880). Then: (2R,3S)-3-Isopropylmalate <=> 2-Isopropylmaleate + H2O (R04001, EC 4.2.1.33). Catalysed by 3-isopropylmalate/(R)-2-methylmalate dehydratase large subunit: AS9A_3185, leuC1; 3-isopropylmalate/(R)-2-methylmalate dehydratase small subunit: leuD, leuD1.
Step 3: (2R,3S)-3-Isopropylmalate => 4-Methyl-2-oxopentanoate. (2R,3S)-3-Isopropylmalate + NAD+ <=> (2S)-2-Isopropyl-3-oxosuccinate + NADH + H+ (R04426, EC 1.1.1.85). Catalysed by 3-isopropylmalate dehydrogenase: AS9A_1482, leuB (AS9A_3191). Then: 4-Methyl-2-oxopentanoate + CO2 <=> (2S)-2-Isopropyl-3-oxosuccinate (R01652). Non-enzymatic.

[dTDP-L-Rha biosynthesis, Glc-1P => dTDP-L-Rha (module M00793, complete in this genome)]
Step 1: D-Glucose 1-phosphate <=> dTDP-glucose. dTTP + D-Glucose 1-phosphate <=> Diphosphate + dTDP-glucose (R02328, EC 2.7.7.24). Catalysed by glucose-1-phosphate thymidylyltransferase: rmlA (AS9A_0124).
Step 2: dTDP-glucose <=> dTDP-4-oxo-6-deoxy-D-glucose. dTDP-glucose <=> dTDP-4-oxo-6-deoxy-D-glucose + H2O (R06513, EC 4.2.1.46). Catalysed by dTDP-glucose 4,6-dehydratase: AS9A_0132.
Step 3: dTDP-4-oxo-6-deoxy-D-glucose <=> dTDP-4-dehydro-beta-L-rhamnose (R06514, EC 5.1.3.13). Catalysed by dTDP-4-dehydrorhamnose 3,5-epimerase: rmlC (AS9A_0123).
Step 4: dTDP-4-dehydro-beta-L-rhamnose <=> dTDP-L-rhamnose. dTDP-L-rhamnose + NADP+ <=> dTDP-4-dehydro-beta-L-rhamnose + NADPH + H+ (R02777, EC 1.1.1.133). Catalysed by dTDP-4-dehydrorhamnose reductase: rmlD (AS9A_3815).

[C10-C20 isoprenoid biosynthesis, bacteria (module M00364, complete in this genome)]
Step 1: Dimethylallyl diphosphate + Isopentenyl diphosphate <=> Geranyl diphosphate. Dimethylallyl diphosphate + Isopentenyl diphosphate <=> Diphosphate + Geranyl diphosphate (R01658, EC 2.5.1.1). Catalysed by geranylgeranyl diphosphate synthase, type I: AS9A_1307.
Step 2: Geranyl diphosphate + Isopentenyl diphosphate <=> trans,trans-Farnesyl diphosphate. Geranyl diphosphate + Isopentenyl diphosphate <=> Diphosphate + trans,trans-Farnesyl diphosphate (R02003, EC 2.5.1.10). Catalysed by geranylgeranyl diphosphate synthase, type I: AS9A_1307.
Step 3: trans,trans-Farnesyl diphosphate + Isopentenyl diphosphate <=> Geranylgeranyl diphosphate. trans,trans-Farnesyl diphosphate + Isopentenyl diphosphate <=> Diphosphate + Geranylgeranyl diphosphate (R02061, EC 2.5.1.29). Catalysed by geranylgeranyl diphosphate synthase, type I: AS9A_1307.

[Ergothioneine biosynthesis, bacteria, histidine => ergothioneine (module M01062, complete in this genome)]
Step 1: L-Glutamate + L-Cysteine => gamma-L-Glutamyl-L-cysteine. ATP + L-Glutamate + L-Cysteine <=> ADP + Orthophosphate + gamma-L-Glutamyl-L-cysteine (R00894, EC 6.3.2.2). Catalysed by glutamate---cysteine ligase: gshA (AS9A_2110).
Step 2: New starting compound: L-Histidine => Hercynine. L-Histidine + 3 S-Adenosyl-L-methionine + H+ <=> Hercynine + 3 S-Adenosyl-L-homocysteine (R01169, EC 2.1.1.44). Catalysed by L-histidine Nalpha-methyltransferase: AS9A_2107.
Step 3: gamma-L-Glutamyl-L-cysteine + Hercynine => gamma-L-Glutamyl-S-(hercyn-2-yl)-L-cysteine S-oxide. Hercynine + gamma-L-Glutamyl-L-cysteine + Oxygen <=> gamma-L-Glutamyl-S-(hercyn-2-yl)-L-cysteine S-oxide + H2O (R11013, EC 1.14.99.50). Catalysed by gamma-glutamyl hercynylcysteine S-oxide synthase: AS9A_2109.
Step 4: gamma-L-Glutamyl-S-(hercyn-2-yl)-L-cysteine S-oxide => S-(Hercyn-2-yl)-L-cysteine S-oxide. gamma-L-Glutamyl-S-(hercyn-2-yl)-L-cysteine S-oxide + H2O <=> S-(Hercyn-2-yl)-L-cysteine S-oxide + L-Glutamate (R11021, EC 3.5.1.118). Catalysed by gamma-glutamyl hercynylcysteine S-oxide hydrolase: AS9A_2108.
Step 5: S-(Hercyn-2-yl)-L-cysteine S-oxide => Ergothioneine. S-(Hercyn-2-yl)-L-cysteine S-oxide + Reduced acceptor <=> Ergothioneine + Pyruvate + Ammonia + Acceptor (R11023, EC 4.4.1.36). Catalysed by hercynylcysteine S-oxide lyase: AS9A_3384.

[Heme biosynthesis, plants and bacteria, glutamate => heme (module M00121, partly present)]
Step 1: L-Glutamate <=> L-Glutamyl-tRNA(Glu). tRNA(Glu) + L-Glutamate + ATP <=> L-Glutamyl-tRNA(Glu) + Diphosphate + AMP (R05578, EC 6.1.1.17). Catalysed by glutamyl-tRNA synthetase: gluQ (AS9A_0211), gltX (AS9A_3188).
Step 2: L-Glutamyl-tRNA(Glu) <=> (S)-4-Amino-5-oxopentanoate. Reaction R04109 (hemA), as in step 1 of module M00846.
Step 3: (S)-4-Amino-5-oxopentanoate <=> 5-Aminolevulinate. Reaction R02272 (hemL), as in step 2 of module M00846.
Step 4: 5-Aminolevulinate <=> Porphobilinogen. Reaction R00036 (hemB), as in step 3 of module M00846.
Step 5: Porphobilinogen <=> Hydroxymethylbilane. Reaction R00084 (hemC), as in step 4 of module M00846.
Step 6: Hydroxymethylbilane <=> Uroporphyrinogen III. Reaction R03165 (AS9A_3756, AS9A_0643), as in step 5 of module M00846.
Step 7: Uroporphyrinogen III <=> Coproporphyrinogen III. Uroporphyrinogen III <=> Coproporphyrinogen III + 4 CO2 (R03197, EC 4.1.1.37). Catalysed by uroporphyrinogen decarboxylase: hemE (AS9A_1780).
Step 8: Coproporphyrinogen III <=> Protoporphyrinogen IX. Reaction R03220 or R06895. No gene is listed for this step.
Step 9: Protoporphyrinogen IX <=> Protoporphyrin. Protoporphyrinogen IX + 3 Oxygen <=> Protoporphyrin + 3 Hydrogen peroxide (R03222, EC 1.3.3.4). Catalysed by protoporphyrinogen/coproporphyrinogen III oxidase: AS9A_1781.
Step 10: Protoporphyrin <=> Heme. Protoporphyrin + Fe2+ <=> Heme + 2 H+ (R00310, EC 4.98.1.1). Catalysed by protoporphyrin/coproporphyrin ferrochelatase: hemH (AS9A_1923).

[Riboflavin biosynthesis, plants and bacteria, GTP => riboflavin/FMN/FAD (module M00125, partly present)]
Step 1: GTP <=> 2,5-Diamino-6-(5-phospho-D-ribosylamino)pyrimidin-4(3H)-one. GTP + 4 H2O <=> Formate + 2,5-Diamino-6-(5-phospho-D-ribosylamino)pyrimidin-4(3H)-one + 2 Orthophosphate (R00425, EC 3.5.4.25). Catalysed by 3,4-dihydroxy 2-butanone 4-phosphate synthase / GTP cyclohydrolase II: ribA (AS9A_1881).
Step 2: 2,5-Diamino-6-(5-phospho-D-ribosylamino)pyrimidin-4(3H)-one <=> 5-Amino-6-(5'-phosphoribosylamino)uracil. 2,5-Diamino-6-(5-phospho-D-ribosylamino)pyrimidin-4(3H)-one + H2O <=> 5-Amino-6-(5'-phosphoribosylamino)uracil + Ammonia (R03459, EC 3.5.4.26). Catalysed by diaminohydroxyphosphoribosylaminopyrimidine deaminase / 5-amino-6-(5-phosphoribosylamino)uracil reductase: ribG (AS9A_1879).
Step 3: 5-Amino-6-(5'-phosphoribosylamino)uracil <=> 5-Amino-6-(5'-phospho-D-ribitylamino)uracil. 5-Amino-6-(5'-phospho-D-ribitylamino)uracil + NADP+ <=> 5-Amino-6-(5'-phosphoribosylamino)uracil + NADPH + H+ (R03458, EC 1.1.1.193). Catalysed by diaminohydroxyphosphoribosylaminopyrimidine deaminase / 5-amino-6-(5-phosphoribosylamino)uracil reductase: ribG.
Step 4: 5-Amino-6-(5'-phospho-D-ribitylamino)uracil <=> 5-Amino-6-(1-D-ribitylamino)uracil. Reaction R07280. No gene is listed for this step.
Step 5: New starting compound: D-Ribulose 5-phosphate <=> L-3,4-Dihydroxybutan-2-one 4-phosphate. D-Ribulose 5-phosphate <=> L-3,4-Dihydroxybutan-2-one 4-phosphate + Formate (R07281, EC 4.1.99.12). Catalysed by 3,4-dihydroxy 2-butanone 4-phosphate synthase / GTP cyclohydrolase II: ribA.
Step 6: 5-Amino-6-(1-D-ribitylamino)uracil + L-3,4-Dihydroxybutan-2-one 4-phosphate <=> 6,7-Dimethyl-8-(D-ribityl)lumazine. 5-Amino-6-(1-D-ribitylamino)uracil + L-3,4-Dihydroxybutan-2-one 4-phosphate <=> 6,7-Dimethyl-8-(D-ribityl)lumazine + 2 H2O + Orthophosphate (R04457, EC 2.5.1.78). Catalysed by 6,7-dimethyl-8-ribityllumazine synthase: AS9A_1882.
Step 7: 6,7-Dimethyl-8-(D-ribityl)lumazine <=> Riboflavin. 2 6,7-Dimethyl-8-(D-ribityl)lumazine <=> Riboflavin + 5-Amino-6-(1-D-ribitylamino)uracil (R00066, EC 2.5.1.9). Catalysed by riboflavin synthase: ribE (AS9A_1880).
Step 8: Riboflavin <=> FMN. ATP + Riboflavin <=> ADP + FMN (R00549, EC 2.7.1.26). Catalysed by riboflavin kinase / FMN adenylyltransferase: ribF (AS9A_1636).
Step 9: FMN <=> FAD. ATP + FMN <=> Diphosphate + FAD (R00161, EC 2.7.7.2). Catalysed by riboflavin kinase / FMN adenylyltransferase: ribF.

[Menaquinone biosynthesis, chorismate (+ polyprenyl-PP) => menaquinol (module M00116, partly present)]
Step 1: Chorismate <=> Isochorismate (R01717, EC 5.4.4.2). Catalysed by isochorismate synthase: AS9A_0137, AS9A_4117.
Step 2: Isochorismate <=> 2-Succinyl-5-enolpyruvyl-6-hydroxy-3-cyclohexene-1-carboxylate. Isochorismate + 2-Oxoglutarate <=> 2-Succinyl-5-enolpyruvyl-6-hydroxy-3-cyclohexene-1-carboxylate + CO2 (R08165, EC 2.2.1.9). Catalysed by 2-succinyl-5-enolpyruvyl-6-hydroxy-3-cyclohexene-1-carboxylate synthase: menD (AS9A_0385).
Step 3: 2-Succinyl-5-enolpyruvyl-6-hydroxy-3-cyclohexene-1-carboxylate <=> (1R,6R)-6-Hydroxy-2-succinylcyclohexa-2,4-diene-1-carboxylate. Reaction R08166. No gene is listed for this step.
Step 4: (1R,6R)-6-Hydroxy-2-succinylcyclohexa-2,4-diene-1-carboxylate <=> 2-Succinylbenzoate. 2-Succinylbenzoate + H2O <=> (1R,6R)-6-Hydroxy-2-succinylcyclohexa-2,4-diene-1-carboxylate (R04031, EC 4.2.1.113). Catalysed by o-succinylbenzoate synthase: menC (AS9A_0383).
Step 5: 2-Succinylbenzoate <=> 2-Succinylbenzoyl-CoA. ATP + 2-Succinylbenzoate + CoA <=> AMP + Diphosphate + 2-Succinylbenzoyl-CoA (R04030, EC 6.2.1.26). Catalysed by o-succinylbenzoate---CoA ligase: AS9A_0376.
Step 6: 2-Succinylbenzoyl-CoA <=> 1,4-Dihydroxy-2-naphthoyl-CoA. 2-Succinylbenzoyl-CoA <=> 1,4-Dihydroxy-2-naphthoyl-CoA + H2O (R07263, EC 4.1.3.36). Catalysed by naphthoate synthase: AS9A_0380.
Step 7: 1,4-Dihydroxy-2-naphthoyl-CoA <=> 1,4-Dihydroxy-2-naphthoate. 1,4-Dihydroxy-2-naphthoyl-CoA + H2O <=> 1,4-Dihydroxy-2-naphthoate + CoA (R07262, EC 3.1.2.28). Catalysed by 1,4-dihydroxy-2-naphthoyl-CoA hydrolase: AS9A_2269, AS9A_3119.
Step 8: 1,4-Dihydroxy-2-naphthoate + all-trans-Polyprenyl diphosphate <=> Demethylmenaquinol. all-trans-Polyprenyl diphosphate + 1,4-Dihydroxy-2-naphthoate <=> Demethylmenaquinol + Diphosphate + CO2 (R10757, EC 2.5.1.74). Catalysed by 1,4-dihydroxy-2-naphthoate polyprenyltransferase: AS9A_0375.
Step 9: Demethylmenaquinol <=> Menaquinol. Demethylmenaquinol + S-Adenosyl-L-methionine <=> Menaquinol + S-Adenosyl-L-homocysteine (R09736, EC 2.1.1.163). Catalysed by demethylmenaquinone methyltransferase / 2-methoxy-6-polyprenyl-1,4-benzoquinol methylase: ubiE (AS9A_0388).

[Lysine biosynthesis, DAP aminotransferase pathway, aspartate => lysine (module M00527, partly present)]
Step 1: L-Aspartate <=> 4-Phospho-L-aspartate. Reaction R00480 (AS9A_0234), as in step 1 of module M00018.
Step 2: 4-Phospho-L-aspartate <=> L-Aspartate 4-semialdehyde. Reaction R02291 (AS9A_0235), as in step 2 of module M00018.
Step 3: L-Aspartate 4-semialdehyde <=> (2S,4S)-4-Hydroxy-2,3,4,5-tetrahydrodipicolinate. L-Aspartate 4-semialdehyde + Pyruvate <=> (2S,4S)-4-Hydroxy-2,3,4,5-tetrahydrodipicolinate + H2O (R10147, EC 4.3.3.7). Catalysed by 4-hydroxy-tetrahydrodipicolinate synthase: dapA (AS9A_1647).
Step 4: (2S,4S)-4-Hydroxy-2,3,4,5-tetrahydrodipicolinate <=> 2,3,4,5-Tetrahydrodipicolinate. 2,3,4,5-Tetrahydrodipicolinate + NAD+ + H2O <=> (2S,4S)-4-Hydroxy-2,3,4,5-tetrahydrodipicolinate + NADH + H+ (R04198, EC 1.17.1.8). Catalysed by 4-hydroxy-tetrahydrodipicolinate reductase: dapB (AS9A_1641). Alternatively: 2,3,4,5-Tetrahydrodipicolinate + NADP+ + H2O <=> (2S,4S)-4-Hydroxy-2,3,4,5-tetrahydrodipicolinate + NADPH + H+ (R04199, EC 1.17.1.8). Catalysed by 4-hydroxy-tetrahydrodipicolinate reductase: dapB.
Step 5: 2,3,4,5-Tetrahydrodipicolinate <=> LL-2,6-Diaminoheptanedioate. Reaction R07613. No gene is listed for this step.
Step 6: LL-2,6-Diaminoheptanedioate <=> meso-2,6-Diaminoheptanedioate (R02735, EC 5.1.1.7). Catalysed by diaminopimelate epimerase: dapF (AS9A_1724).
Step 7: meso-2,6-Diaminoheptanedioate <=> L-Lysine. meso-2,6-Diaminoheptanedioate <=> L-Lysine + CO2 (R00451, EC 4.1.1.20). Catalysed by diaminopimelate decarboxylase: AS9A_1108, lysA (AS9A_3272), AS9A_4163.

[Glyoxylate cycle (module M00012, partly present)]
Step 1: Acetyl-CoA + Oxaloacetate <=> Citrate. Citrate + CoA <=> Acetyl-CoA + H2O + Oxaloacetate (R00351, EC 2.3.3.1). Catalysed by citrate synthase: AS9A_0852, gltA (AS9A_0854).
Step 2: Citrate <=> cis-Aconitate. Citrate <=> cis-Aconitate + H2O (R01325, EC 4.2.1.3). Catalysed by aconitate hydratase: AS9A_1914, acnA1 (AS9A_4500).
Step 3: cis-Aconitate <=> Isocitrate. Isocitrate <=> cis-Aconitate + H2O (R01900, EC 4.2.1.3). Catalysed by aconitate hydratase: AS9A_1914, acnA1.
Step 4: Isocitrate <=> Glyoxylate. Isocitrate <=> Succinate + Glyoxylate (R00479, EC 4.1.3.1). Catalysed by isocitrate/methylisocitrate lyase: AS9A_0605.
Step 5: Acetyl-CoA + Glyoxylate <=> (S)-Malate. (S)-Malate + CoA <=> Acetyl-CoA + H2O + Glyoxylate (R00472, EC 2.3.3.9). Catalysed by malate synthase: glcB (AS9A_3133).
Step 6: (S)-Malate <=> Oxaloacetate. Reaction R00342. No gene is listed for this step.

[Ornithine-ammonia cycle (module M00978, partly present)]
Step 1: Ammonia <=> L-Glutamine. ATP + L-Glutamate + Ammonia <=> ADP + Orthophosphate + L-Glutamine (R00253, EC 6.3.1.2). Catalysed by glutamine synthetase: glnA (AS9A_1253), AS9A_1256.
Step 2: L-Glutamine <=> Carbamoyl phosphate. 2 ATP + L-Glutamine + HCO3- + H2O <=> 2 ADP + Orthophosphate + L-Glutamate + Carbamoyl phosphate (R00575, EC 6.3.5.5). Catalysed by carbamoyl-phosphate synthase large subunit: carB (AS9A_1858); carbamoyl-phosphate synthase small subunit: carA (AS9A_1857).
Step 3: Carbamoyl phosphate <=> L-Citrulline. Carbamoyl phosphate + L-Ornithine <=> Orthophosphate + L-Citrulline (R01398, EC 2.1.3.3). Catalysed by ornithine carbamoyltransferase: argF (AS9A_1510).
Step 4: L-Citrulline <=> N-(L-Arginino)succinate. ATP + L-Citrulline + L-Aspartate <=> AMP + Diphosphate + N-(L-Arginino)succinate (R01954, EC 6.3.4.5). Catalysed by argininosuccinate synthase: argG (AS9A_1512).
Step 5: N-(L-Arginino)succinate <=> L-Arginine. N-(L-Arginino)succinate <=> Fumarate + L-Arginine (R01086, EC 4.3.2.1). Catalysed by argininosuccinate lyase: argH (AS9A_1513).
Step 6: L-Arginine <=> CO2 + Ammonia. Reaction R13308. No gene is listed for this step.
